stearate biosynthesis II (bacteria and plants) in an organism or community that the file does not name
Subsystem of filtered-Reactions.tbl (DriesClose/Validation-PaRMMoSaHN), a genome-scale metabolic model of an organism or community that the file does not name. It holds 32 reactions and 4 genes.

reaction | equation | compartment | EC | gene rule | PMID
rxn05322_c0: Butyryl-[acyl-carrier protein]:malonyl-CoA C-acyltransferase(decarboxylating, oxoacyl- and enoyl-reducing) | H+ + NADH + But-2-enoyl-[acyl-carrier protein] → NAD + Butyryl-ACP | cytosol | 1.3.1.9 | NOEMGP_14425 or NOEMGP_14430 | -
rxn05346_c0: butyryl-[acyl-carrier protein]:malonyl-[acyl-carrier-protein] C-acyltransferase (decarboxylating) | H+ + Butyryl-ACP + Malonyl-acyl-carrierprotein- → CO2 + 3-Oxohexanoyl-[acp] + ACP | cytosol | 2.3.1.179, 2.3.1.41 | NOEMGP_14415 or NOEMGP_14430 or NOEMGP_14440 | -
rxn05323_c0: Tetradecanoyl-[acyl-carrier protein]:malonyl-CoA C-acyltransferase(decarboxylating, oxoacyl- and enoyl-reducing) | H+ + NADH + (2E)-Tetradecenoyl-[acp] → NAD + Myristoyl-ACP | cytosol | 1.3.1.9 | NOEMGP_14425 or NOEMGP_14430 | -
rxn05344_c0: Tetradecanoyl-[acyl-carrier protein]:malonyl-[acyl-carrier-protein] C-acyltransferase (decarboxylating) | H+ + Myristoyl-ACP + Malonyl-acyl-carrierprotein- → CO2 + 3-oxohexadecanoyl-acp + ACP | cytosol | 2.3.1.179, 2.3.1.41 | NOEMGP_14415 or NOEMGP_14430 or NOEMGP_14440 | -
rxn05324_c0: Dodecanoyl-[acyl-carrier protein]:malonyl-CoA C-acyltransferase(decarboxylating, oxoacyl- and enoyl-reducing) | H+ + NADH + (2E)-Dodecenoyl-[acp] → NAD + Dodecanoyl-ACP | cytosol | 1.3.1.9 | NOEMGP_14425 or NOEMGP_14430 | -
rxn05345_c0: dodecanoyl-[acyl-carrier-protein]:malonyl-[acyl-carrier-protein] C-acyltransferase (decarboxylating) | H+ + Dodecanoyl-ACP + Malonyl-acyl-carrierprotein- → CO2 + 3-oxotetradecanoyl-acp + ACP | cytosol | 2.3.1.179, 2.3.1.41 | NOEMGP_14415 or NOEMGP_14430 or NOEMGP_14440 | -
rxn05325_c0: Octanoyl-[acyl-carrier protein]:malonyl-CoA C-acyltransferase(decarboxylating, oxoacyl- and enoyl-reducing) | H+ + NADH + (2E)-Octenoyl-[acp] → NAD + Octanoyl-ACP | cytosol | 1.3.1.9 | NOEMGP_14425 or NOEMGP_14430 | -
rxn05343_c0: Octanoyl-[acyl-carrier protein]:malonyl-[acyl-carrier-protein] C-acyltransferase (decarboxylating) | H+ + Octanoyl-ACP + Malonyl-acyl-carrierprotein- → CO2 + 3-oxodecanoyl-acp + ACP | cytosol | 2.3.1.179, 2.3.1.41 | NOEMGP_14415 or NOEMGP_14430 or NOEMGP_14440 | -
rxn05326_c0: Hexanoyl-[acyl-carrier protein]:malonyl-CoA C-acyltransferase(decarboxylating, oxoacyl- and enoyl-reducing) | H+ + NADH + (2E)-Hexenoyl-[acp] → NAD + Hexanoyl-ACP | cytosol | 1.3.1.9 | NOEMGP_14425 or NOEMGP_14430 | -
rxn05350_c0: hexanoyl-[acyl-carrier protein]:malonyl-[acyl-carrier-protein] C-acyltransferase (decarboxylating) | H+ + Hexanoyl-ACP + Malonyl-acyl-carrierprotein- → CO2 + 3-oxooctanoyl-acp + ACP | cytosol | 2.3.1.179, 2.3.1.41 | NOEMGP_14415 or NOEMGP_14430 or NOEMGP_14440 | -
rxn05327_c0: Decanoyl-[acyl-carrier protein]:malonyl-CoA C-acyltransferase(decarboxylating, oxoacyl- and enoyl-reducing) | H+ + NADH + (2E)-Decenoyl-[acp] → NAD + Decanoyl-ACP | cytosol | 1.3.1.9 | NOEMGP_14425 or NOEMGP_14430 | -
rxn05348_c0: Decanoyl-[acyl-carrier protein]:malonyl-[acyl-carrier-protein] C-acyltransferase (decarboxylating) | H+ + Decanoyl-ACP + Malonyl-acyl-carrierprotein- → CO2 + 3-oxododecanoyl-acp + ACP | cytosol | 2.3.1.179, 2.3.1.41 | NOEMGP_14415 or NOEMGP_14430 or NOEMGP_14440 | -
rxn05328_c0: Hexadecanoyl-[acyl-carrier protein]:malonyl-CoA C-acyltransferase(decarboxylating, oxoacyl- and enoyl-reducing) | H+ + NADH + (2E)-Hexadecenoyl-[acp] → NAD + hexadecanoyl-acp | cytosol | 1.3.1.9 | NOEMGP_14425 or NOEMGP_14430 | -
rxn05994_c0: acyl-[acyl-carrier-protein]:NAD+ oxidoreductase | H+ + NADH + trans-2,3-Dehydroacyl-[acyl-carrier protein] → NAD + Acyl-[acyl-carrier protein] | cytosol | 1.3.1.9 | NOEMGP_14425 | -
rxn07579_c0: rxn07579 | H+ + NADH + (2E)-Octadecenoyl-[acp] → NAD + Stearoyl-[acyl-carrier protein] | cytosol | 1.3.1.9 | NOEMGP_14425 | -
rxn07997_c0: 3-oxoacyl-[acyl-carrier-protein] synthase (n-C12:1) | H+ + Malonyl-acyl-carrierprotein- + cis-dec-3-enoyl-[acyl-carrier protein] → CO2 + ACP + 3-oxo-cis-dodec-5-enoyl-[acyl-carrier protein] | cytosol | 2.3.1.179, 2.3.1.41 | NOEMGP_14440 | -
rxn08386_c0: enoyl-[acyl-carrier-protein] reductase (NADH) (n-C12:1) | H+ + NADH + trans-3-cis-5-dodecenoyl-[acyl-carrier protein] ⇌ NAD + cis-dodec-5-enoyl-[acyl-carrier protein] | cytosol | 1.3.1.9 | NOEMGP_14425 | -
rxn07998_c0: 3-oxoacyl-[acyl-carrier-protein] synthase (n-C14:1) | H+ + Malonyl-acyl-carrierprotein- + cis-dodec-5-enoyl-[acyl-carrier protein] → CO2 + ACP + 3-oxo-cis-myristol-7-eoyl-[acyl-carrier protein] | cytosol | 2.3.1.179, 2.3.1.41 | NOEMGP_14440 | -
rxn08390_c0: enoyl-[acyl-carrier-protein] reductase (NADH) (n-C14:1) | H+ + NADH + trans-3-cis-7-myristoleoyl-[acyl-carrier protein] ⇌ NAD + Tetradecenoyl-ACP | cytosol | 1.3.1.9 | NOEMGP_14425 | -
rxn08000_c0: 3-oxoacyl-[acyl-carrier-protein] synthase (n-C16:1) | H+ + Malonyl-acyl-carrierprotein- + Tetradecenoyl-ACP → CO2 + ACP + 3-oxo-cis-palm-9-eoyl-[acyl-carrier protein] | cytosol | 2.3.1.179, 2.3.1.41 | NOEMGP_14440 | -
rxn08392_c0: trans hexadecenoyl-[acp] reductase | H+ + NADH + (2E)-Hexadecenoyl-[acp] → NAD + Palmitoyl-ACP | cytosol | 1.3.1.9 | NOEMGP_14425 | -
rxn08001_c0: 3-oxoacyl-[acyl-carrier-protein] synthase (n-C18:0) | H+ + Malonyl-acyl-carrierprotein- + Palmitoyl-ACP → CO2 + ACP + 3-Oxooctadecanoyl-[acyl-carrier protein] | cytosol | 2.3.1.179, 2.3.1.41 | NOEMGP_14440 | -
rxn08394_c0: enoyl-[acyl-carrier-protein] reductase (NADH) (n-C16:1) | H+ + NADH + trans-3-cis-9-palmitoleoyl-[acyl-carrier protein] ⇌ NAD + Hexadecenoyl-ACP | cytosol | 1.3.1.9 | NOEMGP_14425 | -
rxn08002_c0: 3-oxoacyl-[acyl-carrier-protein] synthase (n-C18:1) | H+ + Malonyl-acyl-carrierprotein- + Hexadecenoyl-ACP → CO2 + ACP + 3-oxo-cis-vacc-11-enoyl-[acyl-carrier protein] | cytosol | 2.3.1.179, 2.3.1.41 | NOEMGP_14440 | -
rxn08398_c0: enoyl-[acyl-carrier-protein] reductase (NADH) (n-C18:1) | H+ + NADH + trans-3-cis-11-vacceoyl-[acyl-carrier protein] ⇌ NAD + Octadecenoyl-ACP | cytosol | 1.3.1.9 | NOEMGP_14425 | -
rxn13667_c0: b-ketoacyl synthetase (Iso-C14:0) | 12 H+ + 8 NADPH + 4 Malonyl-acyl-carrierprotein- + Iso-C6:0 ACP → 4 CO2 + 4 H2O + 8 NADP + 4 ACP + Iso-C14:0 ACP | cytosol | 2.3.1.179, 2.3.1.41 | NOEMGP_14440 | -
rxn13668_c0: b-ketoacyl synthetase (Iso-C15:0) | 12 H+ + 8 NADPH + 4 Malonyl-acyl-carrierprotein- + Iso-C7:0 ACP → 4 CO2 + 4 H2O + 8 NADP + 4 ACP + iso-C15:0 ACP | cytosol | 2.3.1.179, 2.3.1.41 | NOEMGP_14440 | -
rxn13669_c0: b-ketoacyl synthetase (C15:0) | 15 H+ + 10 NADPH + 5 Malonyl-acyl-carrierprotein- + Fatty Acid (n-C5:0 ACP) → 5 CO2 + 5 H2O + 10 NADP + 5 ACP + pentadecanoyl-ACP (n-C15:0ACP) | cytosol | 2.3.1.179, 2.3.1.41 | NOEMGP_14440 | -
rxn13671_c0: b-ketoacyl synthetase (Iso-C16:0) | 15 H+ + 10 NADPH + 5 Malonyl-acyl-carrierprotein- + Iso-C6:0 ACP → 5 CO2 + 5 H2O + 10 NADP + 5 ACP + Iso-C16:0 ACP | cytosol | 2.3.1.179, 2.3.1.41 | NOEMGP_14440 | -
rxn13673_c0: b-ketoacyl synthetase (C17:0) | 18 H+ + 12 NADPH + 6 Malonyl-acyl-carrierprotein- + Fatty Acid (n-C5:0 ACP) → 6 CO2 + 6 H2O + 12 NADP + 6 ACP + heptadecanoyl-ACP (n-C17:0ACP) | cytosol | 2.3.1.179, 2.3.1.41 | NOEMGP_14440 | -
rxn27984_c0: MALONYL-ACPDECARBOX-RXN | H+ + Malonyl-acyl-carrierprotein- → CO2 + Acetyl-ACP | cytosol | 2.3.1.179, 2.3.1.41 | NOEMGP_14440 | -
rxn05347_c0: Acyl-[acyl-carrier-protein]:malonyl-[acyl-carrier-protein] C-acyltransferase (decarboxylating) | H+ + Malonyl-acyl-carrierprotein- + Acetyl-ACP → CO2 + Acetoacetyl-ACP + ACP | cytosol | 2.3.1.179, 2.3.1.41 | NOEMGP_14415 or NOEMGP_14430 or NOEMGP_14440 | -

Genes: NOEMGP_14425, NOEMGP_14430, NOEMGP_14415, NOEMGP_14440